AGORA2 Streptococcus pneumoniae 2090008: Cell wall biosynthesis
Organism: Streptococcus pneumoniae 2090008
51 reactions and 19 genes.

1. CDP-glycerol polyglycerophosphate glycerophosphotransferase
   N-Acetyl-beta-D-mannosaminyl-1,4-N-acetyl-D- glucosaminyldiphosphoundecaprenol + 45 CDPglycerol <-> 45 CMP + 45 H+ + Prenol-45n teichoic acid  (cytosol)
   MetaNetX MNXR28650

2. D-alanine-polyphosphoribitol ligase
   45 D-alanine + 45 ATP + Prenol-45n teichoic acid -> 45 AMP + 45 H2O + 45 Diphosphate + Prenol-45n teichoic acid-alanine substituted  (cytosol)
   Genes: AMCSP20_RS14175 and AMCSP20_RS14190 and AMCSP20_RS14185 and AMCSP20_RS14180
   MetaNetX MNXR28649

3. Teichoic acid D-alanine substituted export
   Peptidoglycan polymer (n-1 subunits) + Prenol-45n teichoic acid-alanine substituted <-> glycerol teichoic acid (n=45), linked, D-ala substituted + Undecaprenyl phosphate  (cytosol)
   MetaNetX MNXR28654

4. UDP-N-acetylglucosamine:undecaprenylphosphate N-acetylglucosamine -1-phosphate transferase, EC 2.7.8.33
   UDP-N-acetyl-alpha-D-glucosamine(2-) + Undecaprenyl phosphate -> UMP + Undecaprenyl diphospho N-acetyl-glucosamine  (cytosol)
   MetaNetX MNXR81467

5. Minor teichoic acid synthesis (n=30)
   H2O + 30 UDP-N-acetyl-D-galactosamine(2-) + 30 UDPglucose <-> minor teichoic acid (acetylgalactosamine glucose phosphate, n=30) + 30 UDP + 30 UMP  (cytosol)
   MetaNetX MNXR84311

6. phospho-N-acetylmuramoyl-pentapeptide-transferase (gamma-glutamate), EC 2.7.8.13
   UDP-N-acetylmuramoyl-L-alanyl-gamma-D-glutamyl-L-lysyl-D-alanyl-D-alanine + Undecaprenyl phosphate -> Undecaprenyl-diphospho-N-acetylmuramoyl-L-alanyl-gamma-D-glutamyl-L-lysyl-D-alanyl-D-alanine + UMP  (cytosol)
   Genes: AMCSP20_RS05455
   MetaNetX MNXR55822

7. phospho-N-acetylmuramoyl-pentapeptide-transferase (meso-2,6-diaminopimelate), EC 2.7.8.13
   Undecaprenyl phosphate + UDP-N-acetylmuramoyl-L-alanyl-D-glutamyl-meso-2,6-diaminopimeloyl-D-alanyl-D-alanine -> Undecaprenyl-diphospho-N-acetylmuramoyl-L-alanyl-D-glutamyl-meso-2,6-diaminopimeloyl-D-alanyl-D-alanine + UMP  (cytosol)
   Genes: AMCSP20_RS05455
   MetaNetX MNXR4101

8. UDP-N-acetylglucosamine-N-acetylmuramyl-(pentapeptide)pyrophosphoryl-undecaprenol N-acetylglucosamine transferase, EC 2.4.1.227
   UDP-N-acetyl-alpha-D-glucosamine(2-) + Undecaprenyl-diphospho-N-acetylmuramoyl-L-alanyl-D-glutamyl-meso-2,6-diaminopimeloyl-D-alanyl-D-alanine -> H+ + Undecaprenyl-diphospho-N-acetylmuramoyl-(N-acetylglucosamine)-L-ala-D-glu-meso-2,6-diaminopimeloyl-D-ala-D-ala + UDP  (cytosol)
   MetaNetX MNXR55985

9. glutamine synthetase (uaagmda), EC 6.3.1.2
   ATP + Ammonium + Undecaprenyl-diphospho-N-acetylmuramoyl-(N-acetylglucosamine)-L-ala-D-glu-meso-2,6-diaminopimeloyl-D-ala-D-ala -> ADP + H+ + phosphate + Undecaprenyl-diphospho-N-acetylmuramoyl-(N-acetylglucosamine)-L-alanyl-D-glutaminyl-meso-2,6-diaminopimeloyl-D-alanyl-D-alanine  (cytosol)
   Genes: AMCSP20_RS06175
   MetaNetX MNXR83021

10. Peptidoglycan subunit synthesis
   Peptidoglycan polymer (n-1 subunits) + H+ + Undecaprenyl-diphospho-N-acetylmuramoyl-(N-acetylglucosamine)-L-ala-D-glu-meso-2,6-diaminopimeloyl-D-ala-D-ala -> Peptidoglycan polymer (n subunits) + CO2 + Undecaprenyl diphosphate  (cytosol)
   Genes: AMCSP20_RS13795 or AMCSP20_RS13230 or AMCSP20_RS05615
   MetaNetX MNXR67415

11. undecaprenyl-diphosphatase, EC 3.6.1.27
   H2O + Undecaprenyl diphosphate -> H+ + phosphate + Undecaprenyl phosphate  (cytosol)
   Genes: AMCSP20_RS06015
   MetaNetX MNXR55989

12. Teichoic acid glucose substituted export
   Peptidoglycan polymer (n-1 subunits) + Prenol-45n teichoic acid-glucose substituted <-> glycerol teichoic acid (n=45), linked, glucose substituted + Undecaprenyl phosphate  (cytosol)
   MetaNetX MNXR28653

13. Teichoic acid unsubstituted export
   Peptidoglycan polymer (n-1 subunits) + Prenol-45n teichoic acid <-> glycerol teichoic acid (n=45), linked, unsubstituted + Undecaprenyl phosphate  (cytosol)
   MetaNetX MNXR28652

14. Polyglycerol-phosphate alpha-glucosyltransferase
   Prenol-45n teichoic acid + 45 UDPglucose <-> 45 H+ + Prenol-45n teichoic acid-glucose substituted + 45 UDP  (cytosol)
   MetaNetX MNXR80491

15. glucosamine-1-phosphate N-acetyltransferase, EC 2.3.1.157
   Acetyl-CoA + D-Glucosamine 1-phosphate -> N-Acetyl-D-glucosamine 1-phosphate + CoA + H+  (cytosol)
   Genes: 914148.3.1014_5_4.peg
   MetaNetX MNXR2417

16. glutamine synthetase (uaaAgld), EC 6.3.1.2
   ATP + Ammonium + Undecaprenyl-diphospho-N-acetylmuramoyl-(N-acetylglucosamine)-L-alanyl-D-glutamyl-L-lysyl-D-alanyl-D-alanine -> ADP + H+ + phosphate + Undecaprenyl-diphospho-N-acetylmuramoyl-(N-acetylglucosamine)-L-alanyl-D-glutaminyl-L-lysyl-D-alanyl-D-alanine  (cytosol)
   Genes: AMCSP20_RS06175
   MetaNetX MNXR83019

17. glutamine synthetase (uaaGgla), EC 6.3.1.2
   ATP + Ammonium + Undecaprenyl-diphospho-N-acetylmuramoyl-(N-acetylglucosamine)-L-alanyl-gamma-D-glutamyl-L-lysyl-D-alanyl-D-alanine -> ADP + H+ + phosphate + Undecaprenyl-diphospho-N-acetylmuramoyl-(N-acetylglucosamine)-L-alanyl-D-isoglutaminyl-L-lysyl-D-alanyl-D-alanine  (cytosol)
   Genes: AMCSP20_RS06175
   MetaNetX MNXR83020

18. Hexadecanoyl(palmitoyl)-glycerol-3-phosphate O-acyltransferase
   Glycerol 3-phosphate + fa6coa,Iso-C16:0 CoA Isohexadecanoyl-CoA <-> 1-hexadecanoyl-sn-glycerol 3-phosphate + CoA  (cytosol)
   Genes: AMCSP20_RS03920 and AMCSP20_RS07700
   MetaNetX MNXR80496

19. isoheptadecanoyl-UDP-glucosyltransferase (monoglucosyl)
   1,2-Diisoheptadecanoyl-sn-glycerol + UDPglucose <-> H+ + Monoglucosyl-1,2 diisoheptadecanoylglycerol + UDP  (cytosol)
   MetaNetX MNXR80528

20. isoheptadecanoyl-UDP-glucosyltransferase (diglucosyl)
   Monoglucosyl-1,2 diisoheptadecanoylglycerol + UDPglucose <-> Diglucosyl-1,2 diisoheptadecanoylglycerol + H+ + UDP  (cytosol)
   MetaNetX MNXR80519

21. isoheptadecanoyl-lipoteichoic acid synthesis (n=24), linked, unsubstituted, EC 2.7.8.12
   24 CDPglycerol + Diglucosyl-1,2 diisoheptadecanoylglycerol <-> 24 CMP + 24 H+ + Isoheptadecanoyllipoteichoic acid (n=24), linked, unsubstituted  (cytosol)
   MetaNetX MNXR28749

22. Isoheptadecanoyl-lipoteichoic acid synthesis n=24 linked glucose substituted
   Isoheptadecanoyllipoteichoic acid (n=24), linked, unsubstituted + 24 UDPglucose <-> 24 H+ + Isoheptadecanoyllipoteichoic acid (n=24), linked, glucose substituted + 24 UDP  (cytosol)
   MetaNetX MNXR80537

23. Isoheptadecanoyl-lipoteichoic acid synthesis n=24 unlinked D-alanine substituted
   24 D-alanine + 24 ATP + Isoheptadecanoyllipoteichoic acid (n=24), linked, unsubstituted -> 24 AMP + 24 H2O + Isoheptadecanoyllipoteichoic acid (n=24), linked, D-alanine substituted + 24 Diphosphate  (cytosol)
   Genes: AMCSP20_RS14175
   MetaNetX MNXR28776

24. isoheptadecanoyl-lipoteichoic acid synthesis (n=24), linked, N-acetylglucosamine substituted, EC 2.7.8.-
   Isoheptadecanoyllipoteichoic acid (n=24), linked, unsubstituted + 24 UDP-N-acetyl-alpha-D-glucosamine(2-) <-> 24 H+ + Isoheptadecanoyllipoteichoic acid (n=24), linked, N-acetyl-D-glucosamine + 24 UDP  (cytosol)
   MetaNetX MNXR67457

25. phosphoglucosamine mutase, EC 5.4.2.10
   D-Glucosamine 1-phosphate <-> D-Glucosamine 6-phosphate  (cytosol)
   Genes: 914148.3.1576_3.peg
   MetaNetX MNXR4183

26. Stearoyl-glycerol-3-phosphate O-acyltransferase
   Glycerol 3-phosphate + Stearoyl-CoA (n-C18:0CoA) -> 1-octadecanoyl-sn-glycerol 3-phosphate + CoA  (cytosol)
   Genes: AMCSP20_RS03920 and AMCSP20_RS07700
   MetaNetX MNXR92341

27. Stearoyl-UDP-glucosyltransferase monoglucosyl
   1,2-Diacyl-sn-glycerol (dioctadecanoyl, n-C18:0) + UDPglucose -> H+ + Monoglucosyl-1,2 distearoylglycerol + UDP  (cytosol)
   MetaNetX MNXR94335

28. Stearoyl-UDP-glucosyltransferase diglucosyl
   Monoglucosyl-1,2 distearoylglycerol + UDPglucose -> Diglucosyl-1,2 distearoylglycerol + H+ + UDP  (cytosol)
   MetaNetX MNXR80518

29. stearoyl-lipoteichoic acid synthesis (n=24), linked, unsubstituted, EC 2.7.8.12
   24 CDPglycerol + Diglucosyl-1,2 distearoylglycerol <-> 24 CMP + 24 H+ + Stearoyllipoteichoic acid (n=24), linked, unsubstituted  (cytosol)
   MetaNetX MNXR28748

30. Stearoyl-lipoteichoic acsd synthesis n=24 linked glucose substituted
   Stearoyllipoteichoic acid (n=24), linked, unsubstituted + 24 UDPglucose <-> 24 H+ + Stearoyllipoteichoic acid (n=24), linked, glucose substituted + 24 UDP  (cytosol)
   MetaNetX MNXR80536

31. Stearoyl-lipoteichoic acid synthesis n=24 unlinked D-alanine substituted
   24 D-alanine + 24 ATP + Stearoyllipoteichoic acid (n=24), linked, unsubstituted -> 24 AMP + 24 H2O + 24 Diphosphate + Stearoyllipoteichoic acid (n=24), linked, D-alanine substituted  (cytosol)
   Genes: AMCSP20_RS14175
   MetaNetX MNXR28775

32. stearoyl-lipoteichoic acid synthesis (n=24), linked, N-acetylglucosamine substituted, EC 2.7.8.-
   Stearoyllipoteichoic acid (n=24), linked, unsubstituted + 24 UDP-N-acetyl-alpha-D-glucosamine(2-) <-> 24 H+ + Stearoyllipoteichoic acid (n=24), linked, N-acetyl-D-glucosamine + 24 UDP  (cytosol)
   MetaNetX MNXR67456

33. Tetradecanoyl-CoA(myristoyl)-glycerol-3-phosphate O-acyltransferase
   Glycerol 3-phosphate + Tetradecanoyl-CoA (n-C14:0CoA) <-> 1-tetradecanoyl-sn-glycerol 3-phosphate + CoA  (cytosol)
   Genes: AMCSP20_RS07700 and AMCSP20_RS03920
   MetaNetX MNXR28660

34. DTDP-4-Dehydrorhamnose 3, 5-Epimerase, EC 5.1.3.13
   dTDP-4-dehydro-6-deoxy-alpha-D-glucose(2-) -> dTDP-4-dehydro-6-deoxy-L-mannose(2-)  (cytosol)
   Genes: AMCSP20_RS05580
   MetaNetX MNXR74752

35. anteisoheptadecanoyl-lipoteichoic acid synthesis (n=24), linked, unsubstituted, EC 2.7.8.12
   24 CDPglycerol + Diglucosyl-1,2 dianteisoheptadecanoylglycerol <-> Anteisoheptadecanoyllipoteichoic acid (n=24), linked, unsubstituted + 24 CMP + 24 H+  (cytosol)
   MetaNetX MNXR28750

36. Anteisoheptadecanoyl-lipoteichoic acid synthesis n=24 linked glucose substituted
   Anteisoheptadecanoyllipoteichoic acid (n=24), linked, unsubstituted + 24 UDPglucose <-> Anteisoheptadecanoyllipoteichoic acid (n=24), linked, glucose substituted + 24 H+ + 24 UDP  (cytosol)
   MetaNetX MNXR80538

37. Anteisoheptadecanoyl-lipoteichoic acid synthesis n=24 unlinked D-alanine substituted
   Anteisoheptadecanoyllipoteichoic acid (n=24), linked, unsubstituted + 24 D-alanine + 24 ATP -> Anteisoheptadecanoyllipoteichoic acid (n=24), linked, D-alanine substituted + 24 AMP + 24 H2O + 24 Diphosphate  (cytosol)
   Genes: AMCSP20_RS14175
   MetaNetX MNXR28777

38. anteisoheptadecanoyl-lipoteichoic acid synthesis (n=24), linked, N-acetylglucosamine substituted, EC 2.7.8.-
   Anteisoheptadecanoyllipoteichoic acid (n=24), linked, unsubstituted + 24 UDP-N-acetyl-alpha-D-glucosamine(2-) <-> Anteisoheptadecanoyllipoteichoic acid (n=24), linked, N-acetyl-D-glucosamine + 24 H+ + 24 UDP  (cytosol)
   MetaNetX MNXR67458

39. Myristoyl-lipoteichoic acid synthesis n=24 unlinked D-alanine substituted
   24 D-alanine + 24 ATP + Myristoyllipoteichoic acid (n=24), linked, unsubstituted -> 24 AMP + 24 H2O + Myristoyllipoteichoic acid (n=24), linked, D-alanine substituted + 24 Diphosphate  (cytosol)
   Genes: AMCSP20_RS14175
   MetaNetX MNXR94336

40. Palmitoyl-lipoteichoic acid synthesis n=24 unlinked D-alanine substituted
   24 D-alanine + 24 ATP + Palmitoyllipoteichoic acid (n=24), linked, unsubstituted -> 24 AMP + 24 H2O + Palmitoyllipoteichoic acid (n=24), linked, D-alanine substituted + 24 Diphosphate  (cytosol)
   Genes: AMCSP20_RS14175
   MetaNetX MNXR28773

41. Anteisopentadecanoyl-lipoteichoic acid synthesis n=24 unlinked D-alanine substituted
   Anteisopentadecanoyllipoteichoic acid (n=24), linked, unsubstituted + 24 D-alanine + 24 ATP -> Anteisopentadecanoyllipoteichoic acid (n=24), linked, D-alanine substituted + 24 AMP + 24 H2O + 24 Diphosphate  (cytosol)
   Genes: AMCSP20_RS14175
   MetaNetX MNXR80543

42. Isotetradecanoyl-lipoteichoic acid synthesis n=24 unlinked D-alanine substituted
   24 D-alanine + 24 ATP + Isotetradecanoyllipoteichoic acid (n=24), linked, unsubstituted -> 24 AMP + 24 H2O + Isotetradecanoyllipoteichoic acid (n=24), linked, D-alanine substituted + 24 Diphosphate  (cytosol)
   Genes: AMCSP20_RS14175
   MetaNetX MNXR28778

43. Isopentadecanoyl-lipoteichoic acid synthesis n=24 unlinked D-alanine substituted
   24 D-alanine + 24 ATP + Isopentadecanoyllipoteichoic acid (n=24), linked, unsubstituted -> 24 AMP + 24 H2O + Isopentadecanoyllipoteichoic acid (n=24), linked, D-alanine substituted + 24 Diphosphate  (cytosol)
   Genes: AMCSP20_RS14175
   MetaNetX MNXR28779

44. Isohexadecanoyl-lipoteichoic acid synthesis n=24 unlinked D-alanine substituted
   24 D-alanine + 24 ATP + Isohexadecanoyllipoteichoic acid (n=24), linked, unsubstituted -> 24 AMP + 24 H2O + Isohexadecanoyllipoteichoic acid (n=24), linked, D-alanine substituted + 24 Diphosphate  (cytosol)
   Genes: AMCSP20_RS14175
   MetaNetX MNXR28781

45. UDP-N-acetylenolpyruvoylglucosamine reductase, EC 1.1.1.158
   H+ + NADPH + UDP-N-acetyl-3-O-(1-carboxyvinyl)-D-glucosamine -> NADP+ + UDP-N-acetylmuramate  (cytosol)
   Genes: AMCSP20_RS10140
   MetaNetX MNXR55988

46. UDP-N-acetylmuramoyl-L-alanine synthetase, EC 6.3.2.8
   L-alanine + ATP + UDP-N-acetylmuramate -> ADP + H+ + phosphate + UDP-N-acetylmuramoyl-L-alanine  (cytosol)
   Genes: AMCSP20_RS10740
   MetaNetX MNXR55986

47. UDP-N-acetylmuramoyl-L-alanyl-D-glutamate synthetase, EC 6.3.2.9
   ATP + D-Glutamate + UDP-N-acetylmuramoyl-L-alanine -> ADP + H+ + phosphate + UDP-N-acetylmuramoyl-L-alanyl-D-glutamate  (cytosol)
   Genes: AMCSP20_RS06980
   MetaNetX MNXR5205

48. UDP-N-acetylmuramoyl-L-alanyl-D-glutamyl-meso-2,6-diaminopimelate synthetase, EC 6.3.2.13
   meso-2,6-Diaminoheptanedioate + ATP + UDP-N-acetylmuramoyl-L-alanyl-D-glutamate -> ADP + H+ + phosphate + UDP-N-acetylmuramoyl-L-alanyl-D-gamma-glutamyl-meso-2,6-diaminopimelate  (cytosol)
   MetaNetX MNXR5186

49. UDP-N-acetylmuramoyl-L-alanyl-D-glutamyl-meso-2,6-diaminopimeloyl-D-alanyl-D-alanine synthetase, EC 6.3.2.15
   D-Alanyl-D-alanine + ATP + UDP-N-acetylmuramoyl-L-alanyl-D-gamma-glutamyl-meso-2,6-diaminopimelate -> ADP + H+ + phosphate + UDP-N-acetylmuramoyl-L-alanyl-D-glutamyl-meso-2,6-diaminopimeloyl-D-alanyl-D-alanine  (cytosol)
   MetaNetX MNXR5251

50. Undecaprenyl diphosphate synthase, EC 2.5.1.31
   Farnesyl diphosphate + 8 Isopentenyl diphosphate -> 8 Diphosphate + Undecaprenyl diphosphate  (cytosol)
   Genes: AMCSP20_RS05140
   MetaNetX MNXR55990

51. URFGTT, EC 2.1.1.-
   2-Octaprenyl-6-methoxy-1,4-benzoquinone + S-Adenosyl-L-methionine -> 2-Octaprenyl-3-methyl-6-methoxy-1,4-benzoquinone + S-Adenosyl-L-homocysteine + H+  (cytosol)
   MetaNetX MNXR56039